Pathway: Pantothenate and CoA biosynthesis - Arthrobacter sp. 'calajunan' LS16
KEGG pathway arl00770
Organism: Arthrobacter sp. 'calajunan' LS16 (Prokaryotes > Bacteria > Actinomycetota > Arthrobacter)
Derived from the reference map by orthology, which does not show that the pathway is active here.
Only part of this genome's gene assignments is listed here.
Class: Metabolism > Metabolism of cofactors and vitamins

Coenzyme A biosynthesis, pantothenate => CoA (module M00120, complete in this genome)
Step 1: Pantothenate => D-4'-Phosphopantothenate. ATP + Pantothenate <=> ADP + D-4'-Phosphopantothenate (R03018, EC 2.7.1.33). Catalysed by type I pantothenate kinase: AFL94_11885.
Step 2: D-4'-Phosphopantothenate => (R)-4'-Phosphopantothenoyl-L-cysteine. CTP + D-4'-Phosphopantothenate + L-Cysteine <=> CMP + Diphosphate + (R)-4'-Phosphopantothenoyl-L-cysteine (R04231, EC 6.3.2.5). Catalysed by phosphopantothenoylcysteine decarboxylase / phosphopantothenate---cysteine ligase: AFL94_08590.
Step 3: (R)-4'-Phosphopantothenoyl-L-cysteine => Pantetheine 4'-phosphate. (R)-4'-Phosphopantothenoyl-L-cysteine <=> Pantetheine 4'-phosphate + CO2 (R03269, EC 4.1.1.36). Catalysed by phosphopantothenoylcysteine decarboxylase / phosphopantothenate---cysteine ligase: AFL94_08590.
Step 4: Pantetheine 4'-phosphate <=> Dephospho-CoA. ATP + Pantetheine 4'-phosphate <=> Diphosphate + Dephospho-CoA (R03035, EC 2.7.7.3). Catalysed by pantetheine-phosphate adenylyltransferase: AFL94_07340.
Step 5: Dephospho-CoA => CoA. ATP + Dephospho-CoA <=> ADP + CoA (R00130, EC 2.7.1.24). Catalysed by dephospho-CoA kinase: AFL94_10185.

Pantothenate biosynthesis, valine/L-aspartate => pantothenate (module M00119, partly present)
Step 1: L-Valine <=> 3-Methyl-2-oxobutanoic acid. L-Valine + 2-Oxoglutarate <=> 3-Methyl-2-oxobutanoic acid + L-Glutamate (R01214, EC 2.6.1.42). Catalysed by branched-chain amino acid aminotransferase: AFL94_07215.
Step 2: 3-Methyl-2-oxobutanoic acid => 2-Dehydropantoate. 5,10-Methylenetetrahydrofolate + 3-Methyl-2-oxobutanoic acid + H2O <=> Tetrahydrofolate + 2-Dehydropantoate (R01226, EC 2.1.2.11). Catalysed by 3-methyl-2-oxobutanoate hydroxymethyltransferase: AFL94_10810.
Step 3: 2-Dehydropantoate <=> (R)-Pantoate. Reaction R02472.
Step 4: New starting compound: L-Aspartate => beta-Alanine. L-Aspartate <=> beta-Alanine + CO2 (R00489, EC 4.1.1.11). Catalysed by aspartate 1-decarboxylase: AFL94_14030.
Step 5: (R)-Pantoate + beta-Alanine => Pantothenate. ATP + (R)-Pantoate + beta-Alanine <=> AMP + Diphosphate + Pantothenate (R02473, EC 6.3.2.1). Catalysed by pantoate--beta-alanine ligase: AFL94_00430.

Further reactions
- 3-Aminopropanal => beta-Alanine. 3-Aminopropanal + NAD+ + H2O <=> beta-Alanine + NADH + H+ (R00904, EC 1.2.1.3). Catalysed by aldehyde dehydrogenase (NAD+): AFL94_00265, AFL94_15395, AFL94_15830.
- CoA + Apo-[acyl-carrier protein] => Acyl-carrier protein + Adenosine 3',5'-bisphosphate. CoA + Apo-[acyl-carrier protein] <=> Adenosine 3',5'-bisphosphate + Acyl-carrier protein (R01625, EC 2.7.8.7). Catalysed by holo-[acyl-carrier protein] synthase: AFL94_11895.
- Pyruvate => (S)-2-Acetolactate. (S)-2-Acetolactate + CO2 <=> 2 Pyruvate (R00226, EC 2.2.1.6). Catalysed by acetolactate synthase I/II/III large subunit: AFL94_00780, AFL94_01195, AFL94_02785, AFL94_04985, AFL94_06930, AFL94_15625; acetolactate synthase I/III small subunit: AFL94_06935.
- (S)-2-Acetolactate => (R)-2,3-Dihydroxy-3-methylbutanoate. (R)-2,3-Dihydroxy-3-methylbutanoate + NADP+ <=> (S)-2-Acetolactate + NADPH + H+ (R04439, EC 1.1.1.86). Catalysed by ketol-acid reductoisomerase: AFL94_06940.
- (R)-2,3-Dihydroxy-3-methylbutanoate => 3-Methyl-2-oxobutanoic acid. (R)-2,3-Dihydroxy-3-methylbutanoate <=> 3-Methyl-2-oxobutanoic acid + H2O (R04441, EC 4.2.1.9). Catalysed by dihydroxy-acid dehydratase: AFL94_06510, AFL94_06925.
- 3-Ureidopropionate => beta-Alanine. 3-Ureidopropionate + H2O <=> beta-Alanine + CO2 + Ammonia (R00905, EC 3.5.1.6). Catalysed by beta-ureidopropionase / N-carbamoyl-L-amino-acid hydrolase: AFL94_01150, AFL94_04205, AFL94_15475.
- Pantetheine => Pantetheine 4'-phosphate. ATP + Pantetheine <=> ADP + Pantetheine 4'-phosphate (R02971, EC 2.7.1.33). Catalysed by type I pantothenate kinase: AFL94_11885.
- N-((R)-Pantothenoyl)-L-cysteine => (R)-4'-Phosphopantothenoyl-L-cysteine. ATP + N-((R)-Pantothenoyl)-L-cysteine <=> ADP + (R)-4'-Phosphopantothenoyl-L-cysteine (R04391, EC 2.7.1.33). Catalysed by type I pantothenate kinase: AFL94_11885.

Modules complete in this genome
- Valine/isoleucine biosynthesis, pyruvate => valine / 2-oxobutanoate => isoleucine (M00019)
- Coenzyme A biosynthesis, pantothenate => CoA (M00120)
